ATP biosynthesis in an organism or community that the file does not name
Subsystem of YL27 (AGStecher/OMM12-Resource), a genome-scale metabolic model of an organism or community that the file does not name. It holds 3 reactions and 2 genes.

reaction | equation | compartment | EC | gene rule | PMID
ATP phosphohydrolase (protein-secreting) | H2O + ATP -> H+ + ADP + Phosphate | cytosol | 7.1.2.2, 3.6.3.14 | QQR08470_1 and QQR08475_1 | -
F(1)-ATPase | ADP [cytosol] + Phosphate [cytosol] + 4 H+ [extracellular space] -> 3 H+ [cytosol] + H2O [cytosol] + ATP [cytosol] | several | 7.1.2.2, 3.6.3.14 | QQR08470_1 and QQR08475_1 | -
ATP synthase (three protons for one ATP) | 2 H+ [cytosol] + H2O [cytosol] + ATP [cytosol] -> ADP [cytosol] + Phosphate [cytosol] + 3 H+ [extracellular space] | several | 7.1.2.2, 3.6.3.14 | QQR08470_1 and QQR08475_1 | -